Cardiolipin Biosynthesis CL(22:6(4Z,7Z,10Z,13Z,16Z,19Z)/14:0/16:1(9Z)/20:2(11Z,14Z)) (SMP0229972)

Organism: Homo sapiens
Category: Metabolite Pathway / Metabolic

Description
Cardiolipin (CL) is an important component of the inner mitochondrial membrane where it constitutes about 20% of the total lipid composition. It is essential for the optimal function of numerous enzymes that are involved in mitochondrial energy metabolism (Wikipedia). Cardiolipin biosynthesis occurs mainly in the mitochondria, but there also exists an alternative synthesis route for CDP-diacylglycerol that takes place in the endoplasmic reticulum. This second route may supplement this pathway. All membrane-localized enzymes are coloured dark green in the image. First, dihydroxyacetone phosphate (or glycerone phosphate) from glycolysis is used by the cytosolic enzyme glycerol-3-phosphate dehydrogenase [NAD(+)] to synthesize sn-glycerol 3-phosphate. Second, the mitochondrial outer membrane enzyme glycerol-3-phosphate acyltransferase esterifies an acyl-group to the sn-1 position of sn-glycerol 3-phosphate to form 1-acyl-sn-glycerol 3-phosphate (lysophosphatidic acid or LPA). Third, the enzyme 1-acyl-sn-glycerol-3-phosphate acyltransferase converts LPA into phosphatidic acid (PA or 1,2-diacyl-sn-glycerol 3-phosphate) by esterifying an acyl-group to the sn-2 position of the glycerol backbone. PA is then transferred to the inner mitochondrial membrane to continue cardiolipin synthesis. Fourth, magnesium-dependent phosphatidate cytidylyltransferase catalyzes the conversion of PA into CDP-diacylglycerol. Fifth, CDP-diacylglycerol--glycerol-3-phosphate 3-phosphatidyltransferase synthesizes phosphatidylglycerophosphate (PGP). Sixth, phosphatidylglycerophosphatase and protein-tyrosine phosphatase dephosphorylates PGP to form phosphatidylglycerol (PG). Last, cardiolipin synthase catalyzes the synthesis of cardiolipin by transferring a phosphatidyl group from a second CDP-diacylglycerol to PG. It requires a divalent metal cation cofactor.

Proteins
Glycerol-3-phosphate dehydrogenase [NAD(+)], cytoplasmic (GPD1, P21695); 1-Acyl-sn-glycerol-3-phosphate acyltransferase epsilon (AGPAT5, Q9NUQ2); Phosphatidate cytidylyltransferase 2 (CDS2, O95674); CDP-diacylglycerol--glycerol-3-phosphate 3-phosphatidyltransferase, mitochondrial (PGS1, Q32NB8); Phosphatidylglycerophosphatase and protein-tyrosine phosphatase 1 (PTPMT1, Q8WUK0); Cardiolipin synthase (CRLS1, Q9UJA2); Glycerol-3-phosphate acyltransferase

Genes in the diagram
GPAM

Metabolites
Coenzyme A; Cytidine monophosphate; Cytidine triphosphate; Dihydroxyacetone phosphate; Docosahexaenoyl-CoA; Glycerol 3-phosphate; Hydrogen Ion; LysoPA(22:6(4Z,7Z,10Z,13Z,16Z,19Z)/0:0); NAD; NADH; PA(22:6(4Z,7Z,10Z,13Z,16Z,19Z)/14:0); PG(16:0/16:0); Phosphate; Pyrophosphate; Tetradecanoyl-CoA ; Water

Reactions among these elements
1. Dihydroxyacetone phosphate + NADH => Glycerol 3-phosphate + NAD; catalyst: Glycerol-3-phosphate dehydrogenase [NAD(+)], cytoplasmic (GPD1)
2. Docosahexaenoyl-CoA + Glycerol 3-phosphate => Coenzyme A + LysoPA(22:6(4Z,7Z,10Z,13Z,16Z,19Z)/0:0); catalyst: Glycerol-3-phosphate acyltransferase (GPAM)

References
PMID 16678169, PMID 21173190, PMID 22409430, PMID 16460752, PMID 24549054, PMID 7772607, PMID 14702039, PMID 17974005